phaeogem Ectocarpus sp2 MALE: mevalonate pathway III (archaea)
Organism: Ectocarpus
4 reactions and 20 genes.

reaction | equation | compartment | EC | gene rule | PMID
(R)-Mevalonate:NADP+ oxidoreductase (CoA acylating) | 2 NADP+ + CoA + (R)-mevalonate <-> 2 H+ + 2 NADPH + (S)-3-hydroxy-3-methylglutaryl-CoA | cytosol | - | (Ecto_sp2_M_contig1811_4797_1) or (Ecto_sp2_M_contig18387_4900_1) or (Ecto_sp2_M_contig296_8017_1) or (Ecto_sp2_M_contig12620_1911_1) or (Ecto_sp2_M_contig1135_1040_1) or (Ecto_sp2_M_contig31694_8463_1) | -
(S)-3-Hydroxy-3-methylglutaryl-CoA acetoacetyl-CoA-lyase | acetoacetyl-CoA + H2O + acetyl-CoA <-> H+ + CoA + (S)-3-hydroxy-3-methylglutaryl-CoA | cytosol | - | (Ecto_sp2_M_contig1036_295_1) or (Ecto_sp2_M_contig2796_7646_1) or (Ecto_sp2_M_contig509_11527_1) | -
Acetyl-CoA:acetyl-CoA C-acetyltransferase | 2 acetyl-CoA <-> acetoacetyl-CoA + CoA | cytosol | - | (Ecto_sp2_M_contig1538_3548_1) or (Ecto_sp2_M_contig274_7527_1) or (Ecto_sp2_M_contig2741_7534_1) or (Ecto_sp2_M_contig2087_5766_1) or (Ecto_sp2_M_contig2928_7946_1) or (Ecto_sp2_M_contig2312_6459_1) or (Ecto_sp2_M_contig9513_16424_1) or (Ecto_sp2_M_contig704_14045_1) | -
Isopentenyl-diphosphate delta3-delta2-isomerase | 3-methylbut-3-en-1-yl diphosphate <-> prenyl diphosphate | cytosol | - | (Ecto_sp2_M_contig2561_7127_1) or (Ecto_sp2_M_contig6163_12982_1) or (Ecto_sp2_M_contig421_10252_1) | -